Porphyrin and chlorophyll metabolism in Schleiferilactobacillus harbinensis DSM 16991
Subsystem of Lactobacillus harbinensis DSM 16991 (Tjmoutinho/Lactobacillus), a genome-scale metabolic model of Schleiferilactobacillus harbinensis DSM 16991. It holds 16 reactions and 3 genes.
The model file names no subsystems; reactions are grouped by the subsystem or pathway that their identifiers have in BiGG, VMH, KEGG or MetaCyc, so a group may be only a fragment of its pathway.

1. L-Glutamate:tRNA(Glu) ligase (AMP-forming), EC 6.1.1.17, 6.1.1.24
   ATP + L-Glutamate + tRNA-Glu -> PPi + AMP + H+ + L-Glutamyl-tRNA-Glu  (cytosol)
   Genes: 1122147_._4_._peg_._2108

2. Coproporphyrinogen:oxygen oxidoreductase(decarboxylating), EC 1.3.3.3
   O2 + 2 H+ + CoproporphyrinogenIII <-> 2 H2O + 2 CO2 + ProtoporphyrinogenIX  (cytosol)
   Genes: 1122147_._4_._peg_._1303

3. Nicotinate-nucleotide:dimethylbenzimidazole phospho-D-ribosyltransferase, EC 2.4.2.21
   Nicotinate ribonucleotide + Dimethylbenzimidazole -> H+ + Niacin + alpha-Ribazole 5'-phosphate  (cytosol)

4. alpha-ribazole 5-phosphate phosphatase, EC 3.1.3.73
   H2O + alpha-Ribazole 5'-phosphate -> Phosphate + alpha-Ribazole  (cytosol)

5. Adenosylcobalamin 5'-phosphate synthase, EC 2.7.8.26
   alpha-Ribazole + Adenosylcobinamide-GDP -> H+ + GMP + Calomide  (cytosol)

6. Fe(II):oxygen oxidoreductase, EC 1.16.3.1
   2 H2O + 4 fe3 -> O2 + 4 H+ + 4 Fe2+  (cytosol)

7. S-Adenosyl-L-methionine:uroporphyrin-III C-methyltransferase, EC 4.99.1.4
   Sirohydrochlorin + Fe2+ -> 2 H+ + Siroheme  (cytosol)

8. protoheme ferro-lyase (protoporphyrin-forming), EC 4.99.1.1
   Heme + 2 H+ -> Protoporphyrin + Fe2+  (cytosol)

9. Protoporphyrinogen-IX:oxygen oxidoreductase, EC 1.3.3.4
   6 H2O + 2 Protoporphyrin -> 3 O2 + 2 ProtoporphyrinogenIX  (cytosol)

10. Uroporphyrinogen-III carboxy-lyase, EC 4.1.1.37
   4 CO2 + CoproporphyrinogenIII -> 4 H+ + UroporphyrinogenIII  (cytosol)

11. S-Adenosyl-L-methionine:uroporphyrin-III C-methyltransferase, EC 2.1.1.107
   2 S-Adenosyl-L-methionine + UroporphyrinogenIII -> 2 S-Adenosyl-homocysteine + H+ + Precorrin 2  (cytosol)

12. S-Adenosyl-L-methionine:uroporphyrin-III C-methyltransferase, EC 1.3.1.76
   NAD + Precorrin 2 -> NADH + 2 H+ + Sirohydrochlorin  (cytosol)

13. ATP:cobinamide Cobeta-adenosyltransferase, EC 2.5.1.17
   ATP + H+ + Cobinamide -> Triphosphate + Adenosyl cobinamide  (cytosol)

14. Adenosyl cobinamide kinase, EC 2.7.1.156
   ATP + Adenosyl cobinamide <-> ADP + H+ + Adenosyl cobinamide phosphate  (cytosol)
   Genes: 1122147_._4_._peg_._2677

15. rxn04413, EC 2.7.1.156
   GTP + Adenosyl cobinamide <-> GDP + H+ + Adenosyl cobinamide phosphate  (cytosol)
   Genes: 1122147_._4_._peg_._2677

16. Adenosyl cobinamide phosphate guanyltransferase, EC 2.7.7.62
   GTP + Adenosyl cobinamide phosphate -> PPi + H+ + Adenosylcobinamide-GDP  (cytosol)

Genes: 1122147_._4_._peg_._2108, 1122147_._4_._peg_._2677, 1122147_._4_._peg_._1303